2702.514 (emmamglass/bacterialvaginosis_interactions): genome-scale metabolic model of Gardnerella vaginalis
File 2702.514.sbml in the GitHub repository emmamglass/bacterialvaginosis_interactions.

The model has 788 reactions, 864 metabolites and 427 genes. Metabolites by compartment: cytosol 792, extracellular 72.
The model file names no subsystems; reactions are grouped by the subsystem or pathway that their identifiers have in BiGG, VMH, KEGG or MetaCyc, so a group may be only a fragment of its pathway.

Subsystems (reactions, genes):
- Reactions with no subsystem: 90, 49
- Exchange and demand reactions: 73, 0
- Transport: 65, 0
- Purine metabolism: 60, 55
- Pyrimidine metabolism: 34, 35
- Fatty acid biosynthesis: 33, 6
- Metabolism of xenobiotics by cytochrome P450: 20, 2
- Glycolysis / Gluconeogenesis: 18, 31
- Pentose phosphate pathway: 17, 24
- Cysteine and methionine metabolism: 15, 16
- Phenylalanine, tyrosine and tryptophan biosynthesis: 14, 13
- One carbon pool by folate: 14, 9
- Arginine and proline metabolism: 14, 12
- Starch and sucrose metabolism: 13, 19
- Amino sugar and nucleotide sugar metabolism: 13, 13
- Glycine, serine and threonine metabolism: 12, 12
- Nicotinate and nicotinamide metabolism: 12, 13
- Biosynthesis of unsaturated fatty acids: 11, 2
- Porphyrin and chlorophyll metabolism: 9, 10
- Terpenoid backbone biosynthesis: 9, 7
- Alanine, aspartate and glutamate metabolism: 9, 13
- Pantothenate and CoA biosynthesis: 9, 7
- Folate biosynthesis: 8, 5
- Thiamine metabolism: 8, 7
- Peptidoglycan biosynthesis: 8, 6
- Galactose metabolism: 7, 19
- Ubiquinone and other terpenoid-quinone biosynthesis: 7, 4
- Fructose and mannose metabolism: 7, 7
- Glycerophospholipid metabolism: 7, 6
- Pentose and glucuronate interconversions: 7, 7
- Phenylalanine metabolism: 6, 10
- Sphingolipid metabolism: 6, 7
- Streptomycin biosynthesis: 6, 11
- Drug metabolism - other enzymes: 6, 5
- Glycerolipid metabolism: 6, 7
- Propanoate metabolism: 5, 6
- Tyrosine metabolism: 5, 5
- Selenocompound metabolism: 4, 11
- Aminobenzoate degradation: 4, 5
- Primary bile acid biosynthesis: 4, 1
- Vitamin B6 metabolism: 4, 2
- Valine, leucine and isoleucine degradation: 4, 3
- Pyruvate metabolism: 4, 4
- Drug metabolism - cytochrome P450: 4, 2
- Riboflavin metabolism: 4, 3
- D-Glutamine and D-glutamate metabolism: 3, 4
- Lysine biosynthesis: 3, 5
- Glyoxylate and dicarboxylate metabolism: 3, 4
- Nitrogen metabolism: 3, 5
- Citrate cycle (TCA cycle): 3, 3
- Carbon fixation in photosynthetic organisms: 3, 4
- Methane metabolism: 3, 3
- Taurine and hypotaurine metabolism: 3, 2
- Valine, leucine and isoleucine biosynthesis: 3, 3
- Chloroalkane and chloroalkene degradation: 2, 3
- Inositol phosphate metabolism: 2, 1
- Naphthalene degradation: 2, 2
- Fatty Acid Degradation: 2, 3
- Butanoate metabolism: 2, 2
- Tryptophan metabolism: 2, 3
- D-Alanine metabolism: 2, 4
- Biotin metabolism: 2, 2
- Aminoacyl-tRNA biosynthesis: 2, 4
- Fatty acid elongation: 2, 2
- Cyanoamino acid metabolism: 2, 2
- Glutathione metabolism: 2, 1
- hypotaurine degradation: 2, 0
- archaetidylserine and archaetidylethanolamine biosynthesis: 2, 0
- pyoverdine I biosynthesis: 2, 0
- Carotenoid biosynthesis: 2, 0
- Steroid hormone biosynthesis: 1, 1
- Glycosphingolipid biosynthesis - ganglio series: 1, 4
- Butirosin and neomycin biosynthesis: 1, 1
- S-methyl-5'-thioadenosine degradation III: 1, 1
- base-degraded thiamine salvage: 1, 1
- Styrene degradation: 1, 2
- glycerol degradation V: 1, 1
- ribose phosphorylation: 1, 1
- enterobacterial common antigen biosynthesis: 1, 1
- Histidine metabolism: 1, 1
- cyanate degradation: 1, 2
- molybdenum cofactor biosynthesis: 1, 3
- Chlorocyclohexane and chlorobenzene degradation: 1, 1
- Phenylpropanoid biosynthesis: 1, 2
- superpathway of seleno-compound metabolism: 1, 2
- lactose degradation II: 1, 4
- Biosynthesis of ansamycins: 1, 2
- Synthesis and degradation of ketone bodies: 1, 1
- phenazine-1-carboxylate biosynthesis: 1, 1
- Ascorbate and aldarate metabolism: 1, 1
- Retinol metabolism: 1, 1
- Limonene and pinene degradation: 1, 1
- Caprolactam degradation: 1, 1
- Sulfur metabolism: 1, 1
- superpathway of ergosterol biosynthesis I: 1, 0
- L-proline biosynthesis II (from arginine): 1, 0
- fructoselysine and psicoselysine degradation: 1, 0
- L-methionine biosynthesis IV (archaea): 1, 0
- poly(ribitol phosphate) wall teichoic acid biosynthesis I (B. subtilis): 1, 0
- assimilatory sulfate reduction II: 1, 0
- cellulose degradation I (cellulosome): 1, 0
- indole-3-acetate degradation: 1, 0
- iron reduction and absorption: 1, 0
- hydrogen production I: 1, 0

Biomass reaction Biomass Reaction: 0.4 Protein biosynthesis + 0.15 RNA transcription + 0.05 DNA replication + 0.05 Lipid + 0.2 Cell Wall polymer + 0.2 Cofactor Pool + 20 H2O + 20 ATP => Biomass + 20 ADP + 20 Phosphate